A KEGG organism pathway
Organism: Enterobacteriaceae bacterium ENNIH2 (Prokaryotes > Bacteria > Enterobacteria > unclassified Enterobacteriaceae)
Genes are placed on KEGG's reference pathway by orthology. The organism may not use every step.
Only part of this genome's gene assignments is listed here.

[Reaction sequence 1]
Step 1: L-Glutamate => N-Acetyl-L-glutamate. Acetyl-CoA + L-Glutamate <=> CoA + N-Acetyl-L-glutamate (R00259, EC 2.3.1.1). Catalysed by amino-acid N-acetyltransferase: C2U52_14165.
Step 2: N-Acetyl-L-glutamate => N-Acetyl-L-glutamate 5-phosphate. ATP + N-Acetyl-L-glutamate <=> ADP + N-Acetyl-L-glutamate 5-phosphate (R02649, EC 2.7.2.8). Catalysed by acetylglutamate kinase: argB (C2U52_07420).
Step 3: N-Acetyl-L-glutamate 5-phosphate => N-Acetyl-L-glutamate 5-semialdehyde. N-Acetyl-L-glutamate 5-semialdehyde + Orthophosphate + NADP+ <=> N-Acetyl-L-glutamate 5-phosphate + NADPH + H+ (R03443, EC 1.2.1.38). Catalysed by N-acetyl-gamma-glutamyl-phosphate reductase: C2U52_07425, argC (C2U52_21405).
Step 4: N-Acetyl-L-glutamate 5-semialdehyde => N-Acetylornithine. N-Acetylornithine + 2-Oxoglutarate <=> N-Acetyl-L-glutamate 5-semialdehyde + L-Glutamate (R02283, EC 2.6.1.11). Catalysed by acetylornithine/N-succinyldiaminopimelate aminotransferase: C2U52_10365.
Step 5: N-Acetylornithine => L-Ornithine. N-Acetylornithine + H2O <=> Acetate + L-Ornithine (R00669, EC 3.5.1.16). Catalysed by acetylornithine deacetylase: C2U52_07430, argE (C2U52_24550).

[Reaction sequence 2]
Step 1: Carbamoyl phosphate + L-Ornithine => L-Citrulline. Carbamoyl phosphate + L-Ornithine <=> Orthophosphate + L-Citrulline (R01398, EC 2.1.3.3). Catalysed by ornithine carbamoyltransferase: argF (C2U52_04385).
Step 2: L-Citrulline + L-Aspartate => N-(L-Arginino)succinate. ATP + L-Citrulline + L-Aspartate <=> AMP + Diphosphate + N-(L-Arginino)succinate (R01954, EC 6.3.4.5). Catalysed by argininosuccinate synthase: C2U52_11410.
Step 3: N-(L-Arginino)succinate => L-Arginine + Fumarate. N-(L-Arginino)succinate <=> Fumarate + L-Arginine (R01086, EC 4.3.2.1). Catalysed by argininosuccinate lyase: C2U52_07415.

[Reaction sequence 3 (genes listed for only part of it)]
Step 1: Ammonia => L-Glutamine. ATP + L-Glutamate + Ammonia <=> ADP + Orthophosphate + L-Glutamine (R00253, EC 6.3.1.2). Catalysed by glutamine synthetase: glnA (C2U52_07975).
Step 2: L-Glutamine => Carbamoyl phosphate. 2 ATP + L-Glutamine + HCO3- + H2O <=> 2 ADP + Orthophosphate + L-Glutamate + Carbamoyl phosphate (R00575, EC 6.3.5.5). Catalysed by carbamoyl-phosphate synthase large subunit: carB (C2U52_03260); carbamoyl-phosphate synthase small subunit: C2U52_03265.
Step 3: Carbamoyl phosphate => L-Citrulline. Reaction R01398 (argF), as in step 1 of reaction sequence 2.
Step 4: L-Citrulline => N-(L-Arginino)succinate. Reaction R01954 (C2U52_11410), as in step 2 of reaction sequence 2.
Step 5: N-(L-Arginino)succinate => L-Arginine. Reaction R01086 (C2U52_07415), as in step 3 of reaction sequence 2.
Step 6: L-Arginine => CO2 + Ammonia. Reaction R13308.

[Further reactions]
  N-Acetyl-L-citrulline => L-Citrulline. N-Acetyl-L-citrulline + H2O <=> Acetate + L-Citrulline (R09107, EC 3.5.1.16). Catalysed by acetylornithine deacetylase: C2U52_07430, argE.
  L-Glutamate <=> Ammonia. L-Glutamate + NADP+ + H2O <=> 2-Oxoglutarate + Ammonia + NADPH + H+ (R00248, EC 1.4.1.4). Catalysed by glutamate dehydrogenase (NADP+): C2U52_20580.
  L-Glutamine => Ammonia. L-Glutamine + H2O <=> L-Glutamate + Ammonia (R00256, EC 3.5.1.2, 6.3.5.5). Catalysed by glutaminase: C2U52_22540; carbamoyl-phosphate synthase large subunit: carB; carbamoyl-phosphate synthase small subunit: C2U52_03265.
  Urea <=> Urea-1-carboxylate. ATP + Urea + HCO3- <=> ADP + Orthophosphate + Urea-1-carboxylate (R00774, EC 6.3.4.6). Catalysed by urea/guanidine carboxylase: uca (C2U52_27950).
  Urea-1-carboxylate => CO2. Urea-1-carboxylate + H2O <=> 2 CO2 + 2 Ammonia (R00005, EC 3.5.1.54). Catalysed by allophanate hydrolase: atzF (C2U52_27945).
  2-Oxoglutarate => L-Glutamate. L-Alanine + 2-Oxoglutarate <=> Pyruvate + L-Glutamate (R00258, EC 2.6.1.2). Catalysed by alanine-synthesizing transaminase: C2U52_17460.
  2-Oxoglutarate => L-Glutamate. L-Aspartate + 2-Oxoglutarate <=> Oxaloacetate + L-Glutamate (R00355, EC 2.6.1.1). Catalysed by aspartate aminotransferase: C2U52_27440.

This pathway is Arginine biosynthesis - Enterobacteriaceae bacterium ENNIH2.
KEGG pathway ebc00220
Class: Metabolism > Amino acid metabolism

[Modules complete in this genome]
  Ornithine biosynthesis, glutamate => ornithine (M00028)
  Arginine biosynthesis, ornithine => arginine (M00844)
